AGORA2 Enterococcus faecalis ERV31: Inositol phosphate metabolism
Organism: Enterococcus faecalis ERV31
5 reactions and 5 genes.

1. ATP:1D-Myo-Inositol-1, 3, 4, 6-Tetrakisphosphate 5-Phosphotransferase, EC 2.7.1.140
   ATP + myo-inositol 1,3,4,6-tetrakisphosphate(8-) → ADP + H+ + myo-inositol 1,3,4,5,6-pentakisphosphate(10-)  (cytosol)
   Genes: HMPREF1332_RS06940 or HMPREF1332_RS04350 or WP_002369259.1
   Rhea 12720; KEGG R03478

2. Myo-Inositol 1-Phosphatase, EC 3.1.3.25
   H2O + 1D-myo-inositol 1-phosphate(2-) → myo-inositol + phosphate  (cytosol)
   Genes: HMPREF1332_RS02345
   Rhea 27673; KEGG R01185; MetaNetX MNXR101570

3. Myo-Inositol 3-Phosphatase, EC 3.1.3.25
   H2O + 1D-myo-inositol 3-phosphate(2-) → myo-inositol + phosphate  (cytosol)
   Genes: HMPREF1332_RS02345
   Rhea 30742; KEGG R01187; MetaNetX MNXR101574

4. Myo-Inositol 4-Phosphatase, EC 3.1.3.25
   H2O + 1D-myo-inositol 4-phosphate(2-) → myo-inositol + phosphate  (cytosol)
   Genes: HMPREF1332_RS02345
   Rhea 30738; KEGG R01186; MetaNetX MNXR101579

5. ATP:1-phosphatidyl-1D-myo-inositol-4-phosphate 5-phosphotransferase
   ATP + 1-phosphatidyl-1D-myo-inositol 4-phosphate(3-) ⇌ ADP + H+ + phosphatidylinositol 4,5-bisphosphate  (cytosol)
   Genes: WP_002357579.1

Genes: HMPREF1332_RS06940, HMPREF1332_RS04350, WP_002369259.1, HMPREF1332_RS02345, WP_002357579.1